One subsystem of AGORA2 Erysipelotrichaceae nov ERR1203963, a genome-scale metabolic model of Erysipelotrichaceae nov ERR1203963, version 2.01: 5 reactions and 7 genes.

- D-Glutamate <=> L-glutamate in the cytosol. glutamate racemase (EC 5.1.1.3), encoded by ERR1203963.contigs.RAST.CDS.255. MetaNetX MNXR31606.
- ATP + L-glutamate + Ammonium => ADP + L-glutamine + H+ + phosphate in the cytosol. Glutamine Synthetase (EC 6.3.1.2), encoded by ERR1203963.contigs.RAST.CDS.1423. Rhea 16172; KEGG R00253; MetaNetX MNXR100024.
- L-glutamine + H2O => L-glutamate + Ammonium in the cytosol. glutaminase (EC 1.4.1.13, 1.4.7.1, 3.5.1.2, 3.5.1.38, 4.3.3.6, 6.3.4.2, 6.3.5.2, 6.3.5.4, 6.3.5.5), encoded by ERR1203963.contigs.RAST.CDS.2851. Rhea 15892; KEGG R00256; MetaNetX MNXR100030.
- L-glutamate + H2O + NADP+ <=> 2-Oxoglutarate + H+ + NADPH + Ammonium in the cytosol. glutamate dehydrogenase (NADP) (EC 1.4.1.4), encoded by ERR1203963.contigs.RAST.CDS.2283. MetaNetX MNXR82980.
- 2 L-glutamate + NADP+ <=> 2-Oxoglutarate + L-glutamine + H+ + NADPH in the cytosol. L-Glutamate:NADP+ oxidoreductase (transaminating) (EC 1.4.1.13), encoded by (ERR1203963.contigs.RAST.CDS.1846 or ERR1203963.contigs.RAST.CDS.1177) and ERR1203963.contigs.RAST.CDS.1178. MetaNetX MNXR31609.

Subsystem: Glutamate metabolism